A KEGG organism pathway
Organism: Streptococcus suis SS12 (serotype 1/2) (Prokaryotes > Bacteria > Bacilli > Streptococcus)
Derived from the reference map by orthology, which does not show that the pathway is active here.

Reactions
L-Tyrosine => L-Tyrosyl-tRNA(Tyr). ATP + L-Tyrosine + tRNA(Tyr) <=> AMP + Diphosphate + L-Tyrosyl-tRNA(Tyr) (R02918, EC 6.1.1.1). Catalysed by tyrosyl-tRNA synthetase: SSU12_0119.
L-Alanine => L-Alanyl-tRNA. ATP + L-Alanine + tRNA(Ala) <=> AMP + Diphosphate + L-Alanyl-tRNA (R03038, EC 6.1.1.7). Catalysed by alanyl-tRNA synthetase: alaS (SSU12_1139).
L-Arginine => L-Arginyl-tRNA(Arg). ATP + L-Arginine + tRNA(Arg) <=> AMP + Diphosphate + L-Arginyl-tRNA(Arg) (R03646, EC 6.1.1.19). Catalysed by arginyl-tRNA synthetase: argS (SSU12_2047).
L-Asparagine => L-Asparaginyl-tRNA(Asn). ATP + L-Asparagine + tRNA(Asn) <=> AMP + Diphosphate + L-Asparaginyl-tRNA(Asn) (R03648, EC 6.1.1.22). Catalysed by asparaginyl-tRNA synthetase: asnC (SSU12_0571).
L-Asparaginyl-tRNA(Asn) => L-Aspartyl-tRNA(Asn). L-Asparaginyl-tRNA(Asn) + L-Glutamate + Orthophosphate + ADP <=> L-Aspartyl-tRNA(Asn) + L-Glutamine + ATP + H2O (R04212, EC 6.3.5.6). Catalysed by aspartyl-tRNA(Asn)/glutamyl-tRNA(Gln) amidotransferase subunit A: gatA (SSU12_0332); aspartyl-tRNA(Asn)/glutamyl-tRNA(Gln) amidotransferase subunit B: gatB (SSU12_0333); aspartyl-tRNA(Asn)/glutamyl-tRNA(Gln) amidotransferase subunit C: gatC (SSU12_0331).
L-Cysteine => L-Cysteinyl-tRNA(Cys). ATP + L-Cysteine + tRNA(Cys) <=> AMP + Diphosphate + L-Cysteinyl-tRNA(Cys) (R03650, EC 6.1.1.16). Catalysed by cysteinyl-tRNA synthetase: cysS (SSU12_1859).
L-Glutamate => L-Glutamyl-tRNA(Gln). ATP + L-Glutamate + tRNA(Gln) <=> AMP + Diphosphate + L-Glutamyl-tRNA(Gln) (R03651, EC 6.1.1.24). Catalysed by nondiscriminating glutamyl-tRNA synthetase: gltX (SSU12_1964).
Glutaminyl-tRNA => L-Glutamyl-tRNA(Gln). Glutaminyl-tRNA + L-Glutamate + Orthophosphate + ADP <=> L-Glutamyl-tRNA(Gln) + L-Glutamine + ATP + H2O (R03905, EC 6.3.5.7). Catalysed by aspartyl-tRNA(Asn)/glutamyl-tRNA(Gln) amidotransferase subunit A: gatA; aspartyl-tRNA(Asn)/glutamyl-tRNA(Gln) amidotransferase subunit B: gatB; aspartyl-tRNA(Asn)/glutamyl-tRNA(Gln) amidotransferase subunit C: gatC.
Glycine => Glycyl-tRNA(Gly). ATP + Glycine + tRNA(Gly) <=> AMP + Diphosphate + Glycyl-tRNA(Gly) (R03654, EC 6.1.1.14). Catalysed by glycyl-tRNA synthetase alpha chain: glyQ (SSU12_1708); glycyl-tRNA synthetase beta chain: glyS (SSU12_1707).
L-Histidine => L-Histidyl-tRNA(His). ATP + L-Histidine + tRNA(His) <=> AMP + Diphosphate + L-Histidyl-tRNA(His) (R03655, EC 6.1.1.21). Catalysed by histidyl-tRNA synthetase: hisS (SSU12_0262).
L-Isoleucine => L-Isoleucyl-tRNA(Ile). ATP + L-Isoleucine + tRNA(Ile) <=> AMP + Diphosphate + L-Isoleucyl-tRNA(Ile) (R03656, EC 6.1.1.5). Catalysed by isoleucyl-tRNA synthetase: ileS (SSU12_0450).
L-Leucine => L-Leucyl-tRNA. ATP + L-Leucine + tRNA(Leu) <=> AMP + Diphosphate + L-Leucyl-tRNA (R03657, EC 6.1.1.4). Catalysed by leucyl-tRNA synthetase: leuS (SSU12_2012).
L-Lysine => L-Lysyl-tRNA. ATP + L-Lysine + tRNA(Lys) <=> AMP + Diphosphate + L-Lysyl-tRNA (R03658, EC 6.1.1.6). Catalysed by lysyl-tRNA synthetase, class II: lysS (SSU12_0478).
L-Methionine => L-Methionyl-tRNA. ATP + L-Methionine + tRNA(Met) <=> AMP + Diphosphate + L-Methionyl-tRNA (R03659, EC 6.1.1.10). Catalysed by methionyl-tRNA synthetase: metG (SSU12_1147).
L-Methionyl-tRNA + 10-Formyltetrahydrofolate <=> Tetrahydrofolate + N-Formylmethionyl-tRNA (R03940, EC 2.1.2.9). Catalysed by methionyl-tRNA formyltransferase: fmt (SSU12_0389).
L-Phenylalanine => L-Phenylalanyl-tRNA(Phe). ATP + L-Phenylalanine + tRNA(Phe) <=> AMP + Diphosphate + L-Phenylalanyl-tRNA(Phe) (R03660, EC 6.1.1.20). Catalysed by phenylalanyl-tRNA synthetase alpha chain: pheS (SSU12_1062); phenylalanyl-tRNA synthetase beta chain: pheT (SSU12_1060).
L-Proline => L-Prolyl-tRNA(Pro). ATP + L-Proline + tRNA(Pro) <=> AMP + Diphosphate + L-Prolyl-tRNA(Pro) (R03661, EC 6.1.1.15). Catalysed by prolyl-tRNA synthetase: SSU12_1897.
L-Serine => L-Seryl-tRNA(Ser). ATP + L-Serine + tRNA(Ser) <=> AMP + Diphosphate + L-Seryl-tRNA(Ser) (R03662, EC 6.1.1.11). Catalysed by seryl-tRNA synthetase: SSU12_1724.
L-Threonine => L-Threonyl-tRNA(Thr). ATP + L-Threonine + tRNA(Thr) <=> AMP + Diphosphate + L-Threonyl-tRNA(Thr) (R03663, EC 6.1.1.3). Catalysed by threonyl-tRNA synthetase: thrS (SSU12_1261).
L-Tryptophan => L-Tryptophanyl-tRNA(Trp). ATP + L-Tryptophan + tRNA(Trp) <=> AMP + Diphosphate + L-Tryptophanyl-tRNA(Trp) (R03664, EC 6.1.1.2). Catalysed by tryptophanyl-tRNA synthetase: SSU12_2098.
L-Valine => L-Valyl-tRNA(Val). ATP + L-Valine + tRNA(Val) <=> AMP + Diphosphate + L-Valyl-tRNA(Val) (R03665, EC 6.1.1.9). Catalysed by valyl-tRNA synthetase: valS (SSU12_0422).
L-Aspartate => L-Aspartyl-tRNA(Asp). tRNA(Asp) + L-Aspartate + ATP <=> L-Aspartyl-tRNA(Asp) + Diphosphate + AMP (R05577, EC 6.1.1.12). Catalysed by aspartyl-tRNA synthetase: aspS (SSU12_2060).
L-Glutamate => L-Glutamyl-tRNA(Glu). tRNA(Glu) + L-Glutamate + ATP <=> L-Glutamyl-tRNA(Glu) + Diphosphate + AMP (R05578, EC 6.1.1.24). Catalysed by nondiscriminating glutamyl-tRNA synthetase: gltX.
L-Serine => L-Seryl-tRNA(Sec). ATP + L-Serine + tRNA(Sec) <=> AMP + Diphosphate + L-Seryl-tRNA(Sec) (R08218, EC 6.1.1.11). Catalysed by seryl-tRNA synthetase: SSU12_1724.

Other genes on the map
SSU12_t01: tRNA-Ala [K14218]
SSU12_t010: tRNA-Pro [K14232]
SSU12_t011: tRNA-Met [K14230]
SSU12_t012: tRNA-Met [K14230]
SSU12_t013: tRNA-Ser [K14233]
SSU12_t014: tRNA-Met [K14230]
SSU12_t015: tRNA-Phe [K14231]
SSU12_t016: tRNA-Ile [K14227]
SSU12_t017: tRNA-Ser [K14233]
SSU12_t018: tRNA-Ala [K14218]
SSU12_t019: tRNA-Val [K14237]
SSU12_t02: tRNA-Val [K14237]
SSU12_t020: tRNA-Gly [K14225]
SSU12_t021: tRNA-Ile [K14227]
SSU12_t022: tRNA-Glu [K14224]
SSU12_t023: tRNA-Ser [K14233]
SSU12_t024: tRNA-Met [K14230]
SSU12_t025: tRNA-Phe [K14231]
SSU12_t026: tRNA-Tyr [K14236]
SSU12_t027: tRNA-Trp [K14235]
SSU12_t028: tRNA-His [K14226]
SSU12_t029: tRNA-Gln [K14223]
SSU12_t03: tRNA-Asp [K14221]
SSU12_t030: tRNA-Leu [K14228]
SSU12_t031: tRNA-Leu [K14228]
SSU12_t032: tRNA-Ala [K14218]
SSU12_t033: tRNA-Asn [K14220]
SSU12_t034: tRNA-Glu [K14224]
SSU12_t035: tRNA-Ala [K14218]
SSU12_t036: tRNA-Val [K14237]
SSU12_t037: tRNA-Asp [K14221]
SSU12_t038: tRNA-Lys [K14229]
SSU12_t039: tRNA-Leu [K14228]
SSU12_t04: tRNA-Lys [K14229]
SSU12_t040: tRNA-Thr [K14234]
SSU12_t041: tRNA-Gly [K14225]
SSU12_t042: tRNA-Leu [K14228]
SSU12_t043: tRNA-Arg [K14219]
SSU12_t044: tRNA-Pro [K14232]
SSU12_t045: tRNA-Tyr [K14236]
SSU12_t046: tRNA-Gln [K14223]
SSU12_t047: tRNA-Gln [K14223]
SSU12_t048: tRNA-Arg [K14219]
SSU12_t049: tRNA-Cys [K14222]
SSU12_t05: tRNA-Leu [K14228]
SSU12_t050: tRNA-Leu [K14228]
SSU12_t051: tRNA-Leu [K14228]
SSU12_t052: tRNA-Lys [K14229]
SSU12_t053: tRNA-Arg [K14219]
SSU12_t054: tRNA-Glu [K14224]
SSU12_t055: tRNA-Asn [K14220]
SSU12_t056: tRNA-Arg [K14219]
SSU12_t057: tRNA-Ser [K14233]
SSU12_t058: tRNA-Ser [K14233]
SSU12_t059: tRNA-Thr [K14234]
SSU12_t06: tRNA-Thr [K14234]
SSU12_t07: tRNA-Gly [K14225]
SSU12_t08: tRNA-Leu [K14228]
SSU12_t09: tRNA-Arg [K14219]

Compounds on the reference map, across all species
L-Glutamate; Glycine; L-Alanine; L-Lysine; L-Aspartate; L-Arginine; L-Glutamine; L-Serine; L-Methionine; L-Tryptophan; L-Phenylalanine; L-Tyrosine; L-Cysteine; Tetrahydrofolate; L-Leucine; L-Histidine; L-Proline; L-Asparagine; L-Valine; L-Threonine; 10-Formyltetrahydrofolate; L-Isoleucine; L-Alanyl-tRNA; O-Phospho-L-serine; L-Lysyl-tRNA; L-Leucyl-tRNA; L-Arginyl-tRNA(Arg); Glutaminyl-tRNA; Glycyl-tRNA(Gly); L-Methionyl-tRNA; L-Seryl-tRNA(Ser); L-Valyl-tRNA(Val); L-Prolyl-tRNA(Pro); L-Tyrosyl-tRNA(Tyr); L-Aspartyl-tRNA(Asp); L-Glutamyl-tRNA(Glu); L-Histidyl-tRNA(His); L-Threonyl-tRNA(Thr); L-Cysteinyl-tRNA(Cys); L-Isoleucyl-tRNA(Ile); N-Formylmethionyl-tRNA; L-Asparaginyl-tRNA(Asn); L-Phenylalanyl-tRNA(Phe); L-Tryptophanyl-tRNA(Trp); L-Glutamyl-tRNA(Gln); L-Aspartyl-tRNA(Asn); L-Seryl-tRNA(Sec); L-Selenocysteinyl-tRNA(Sec); L-Pyrrolysine; O-Phosphoseryl-tRNA(Sec); O-Phosphoseryl-tRNA(Cys); L-Pyrrolysyl-tRNA(Pyl)

The pathway described above: Aminoacyl-tRNA biosynthesis - Streptococcus suis SS12 (serotype 1/2)
KEGG pathway suo00970
Class: Genetic Information Processing > Translation

Related pathways
Alanine, aspartate and glutamate metabolism; Glycine, serine and threonine metabolism; Cysteine and methionine metabolism; Valine, leucine and isoleucine biosynthesis; Lysine biosynthesis; Arginine and proline metabolism; Tryptophan metabolism; Phenylalanine, tyrosine and tryptophan biosynthesis
